Aminobenzoate degradation in Enterobacter hormaechei (metagenomic species pangenome msp_0108)
Subsystem of Gut microbiome atlas model msp_0108, a genome-scale metabolic model of Enterobacter hormaechei (metagenomic species pangenome msp_0108). It holds 5 reactions.
The model file names no subsystems; reactions are grouped by the subsystem or pathway that their identifiers have in BiGG, VMH, KEGG or MetaCyc, so a group may be only a fragment of its pathway.

reaction | equation | compartment | EC | gene rule | PMID
4-Hydroxybenzoate carboxy-lyase | H+ + 4-Hydroxybenzoate → CO2 + Phenol | cytosol | 4.1.1.61 | - | -
Benzoyl phosphate phosphohydrolase | H2O + Benzoyl phosphate → Phosphate + 2 H+ + Benzoate | cytosol | 3.6.1.7 | - | -
Nitrile aminohydrolase | 2 H2O + Cyanobenzene ⇌ NH3 + Benzoate | cytosol | 3.5.5.1 | - | -
4-Nitrophenyl phosphate phosphohydrolase | H2O + 4-Nitrophenyl phosphate → Phosphate + H+ + PNP | cytosol | 3.1.3.1, 3.1.3.2, 3.1.3.41 | - | -
3-hydroxy-5-oxohexanoyl-CoA:acetate CoA-transferase | Acetyl-CoA + 3-Hydroxy-5-oxohexanoate ⇌ Acetate + 3-Hydroxy-5-oxohexanoyl-CoA | cytosol | 2.8.3.8 | - | -